One subsystem of Generated by getModelFromHomology using iCre (pramotec/GSMN_chlamy), a genome-scale metabolic model of an organism or community that the file does not name: 18 reactions and 20 genes.

1. biotin:CoA ligase (AMP-forming)
   ATP + Biotin + H+ -> Biotinyl-5'-AMP + Diphosphate  (chloroplast)
   Genes: g10223.t1 or g2654.t1
   Note: Included by getModelFromHomology

2. biotin:CoA ligase (AMP-forming)
   Apo-[carboxylase] + Biotinyl-5'-AMP -> AMP + Holo-[carboxylase] + H+  (chloroplast)
   Genes: g10223.t1 or g2654.t1
   Note: Included by getModelFromHomology

3. Malonyl-CoA methyltransferase
   S-Adenosyl-L-methionine + Malonyl-CoA -> S-Adenosyl-L-homocysteine + H+ + malonyl-CoA methyl ester  (mitochondria)
   Note: additional rxns from iCre1355 model

4. 3-Oxo-glutaryl-[ACP] methyl ester synthase
   Malonyl-[acyl-carrier protein] + malonyl-CoA methyl ester -> CO2 + CoA + H+ + 3-Oxo-glutaryl-[acyl-carrier protein] methyl ester  (mitochondria)
   Genes: g2731.t1 or g7353.t1 or g11259.t1 or g17265.t1 or g4357.t1 or g9540.t1 or g17265.t1 or g4357.t1 or g9540.t1 or g17265.t1 or g4357.t1 or g9540.t1
   Note: Included by getModelFromHomology

5. 3-Oxo-glutaryl-[ACP] methyl ester reductase
   H+ + NADPH + 3-Oxo-glutaryl-[acyl-carrier protein] methyl ester -> 3-Hydroxyglutaryl-[acyl-carrier protein] methyl ester + NADP+  (mitochondria)
   Genes: g431.t1 or g17123.t1 or g5865.t1
   Note: Included by getModelFromHomology

6. 3-Oxo-glutaryl-[ACP] methyl ester dehydratase, EC 4.2.1.59
   3-Hydroxyglutaryl-[acyl-carrier protein] methyl ester -> Enoylglutaryl-[acyl-carrier protein] methyl ester + H2O  (mitochondria)
   Genes: g7944.t1
   Note: Included by getModelFromHomology

7. Enoylglutaryl-[ACP] methyl ester reductase, EC 1.3.1.10
   Enoylglutaryl-[acyl-carrier protein] methyl ester + H+ + NADPH -> Glutaryl-[acyl-carrier protein] methyl ester + NADP+  (mitochondria)
   Genes: g1189.t1 or g14159.t1
   Note: Included by getModelFromHomology

8. 3-Oxo-pimeloyl-[ACP] methyl ester synthase
   Glutaryl-[acyl-carrier protein] methyl ester + Malonyl-[acyl-carrier protein] -> acyl carrier protein + CO2 + 3-Oxo-pimeloyl-[acyl-carrier protein] methyl ester  (mitochondria)
   Genes: g2731.t1 or g7353.t1 or g11259.t1 or g17265.t1 or g4357.t1 or g9540.t1 or g17265.t1 or g4357.t1 or g9540.t1 or g17265.t1 or g4357.t1 or g9540.t1
   Note: Included by getModelFromHomology

9. 3-Oxo-pimeloyl-[ACP] methyl ester reductase
   H+ + NADPH + 3-Oxo-pimeloyl-[acyl-carrier protein] methyl ester -> 3-Hydroxypimeloyl-[acyl-carrier protein] methyl ester + NADP+  (mitochondria)
   Genes: g431.t1 or g17123.t1 or g5865.t1
   Note: Included by getModelFromHomology

10. 3-Oxo-pimeloyl-[ACP] methyl ester dehydratase, EC 4.2.1.59
   3-Hydroxypimeloyl-[acyl-carrier protein] methyl ester -> Enoylpimeloyl-[acyl-carrier protein] methyl ester + H2O  (mitochondria)
   Genes: g7944.t1
   Note: Included by getModelFromHomology

11. Enoylpimeloyl-[ACP] methyl ester reductase, EC 1.3.1.10
   Enoylpimeloyl-[acyl-carrier protein] methyl ester + H+ + NADPH -> NADP+ + Pimeloyl-[acyl-carrier protein] methyl ester  (mitochondria)
   Genes: g1189.t1 or g14159.t1
   Note: Included by getModelFromHomology

12. Pimeloyl-[ACP] methyl ester esterase, EC 3.1.1.85
   H2O + Pimeloyl-[acyl-carrier protein] methyl ester -> Methanol + Pimeloyl-[acyl-carrier protein]  (mitochondria)
   Note: additional rxns from iCre1355 model

13. 8-amino-7-oxononanoate synthase, EC 2.3.1.47
   L-Alanine + Pimeloyl-[acyl-carrier protein] -> 8-Amino-7-oxononanoate + acyl carrier protein + CO2  (mitochondria)
   Genes: g13316.t1 or g15710.t1
   Note: Included by getModelFromHomology

14. adenosylmethionine-8-amino-7-oxononanoate transaminase, EC 2.6.1.62
   8-Amino-7-oxononanoate + S-Adenosyl-L-methionine + H+ <-> S-Adenosyl-4-methylthio-2-oxobutanoate + 7,8-Diaminononanoate  (mitochondria)
   Genes: g11145.t1 or g17524.t1
   Note: Included by getModelFromHomology

15. dethiobiotin synthase, EC 6.3.3.3
   ATP + CO2 + 7,8-Diaminononanoate -> ADP + Dethiobiotin + 3 H+ + Phosphate  (mitochondria)
   Note: additional rxns from iCre1355 model

16. Biotin synthase
   S-Adenosyl-L-methionine + Dethiobiotin + Sulfur -> Biotin + 5'-Deoxyadenosine + H+ + L-Methionine  (mitochondria)
   Genes: g11367.t1 or g15365.t1
   Note: Included by getModelFromHomology

17. biotin:CoA ligase (AMP-forming)
   ATP + Biotin + H+ -> Biotinyl-5'-AMP + Diphosphate  (mitochondria)
   Genes: g10223.t1 or g2654.t1
   Note: Included by getModelFromHomology

18. biotin:CoA ligase (AMP-forming)
   Apo-[carboxylase] + Biotinyl-5'-AMP -> AMP + Holo-[carboxylase] + H+  (mitochondria)
   Genes: g10223.t1 or g2654.t1
   Note: Included by getModelFromHomology

Genes: g11145.t1, g17524.t1, g13316.t1, g15710.t1, g10223.t1, g2654.t1, g11367.t1, g15365.t1, g1189.t1, g14159.t1, g7944.t1, g431.t1, g17123.t1, g5865.t1, g2731.t1, g7353.t1, g11259.t1, g17265.t1, g4357.t1, g9540.t1

Subsystem: Biotin metabolism